Pathway: 2-Oxocarboxylic acid metabolism - Schaalia zhouxuedongae ZJ405
KEGG pathway szu01210
Organism: Schaalia zhouxuedongae ZJ405
Projected from a reference pathway through KEGG orthologs, so not all of it need apply to this organism.
Only part of this genome's gene assignments is listed here.
Class: Pathway map

[Reactions]
* 2-Oxoglutarate => Succinyl-CoA. 2-Oxoglutarate + CoA + NAD+ <=> Succinyl-CoA + CO2 + NADH + H+ (R08549, EC 1.2.1.105). Catalysed by dihydrolipoyl dehydrogenase: lpdA (G7Y41_01840), lpdA (G7Y41_04495).
* 2-Oxoadipate => Glutaryl-CoA. 2-Oxoadipate + CoA + NAD+ <=> Glutaryl-CoA + CO2 + NADH + H+ (R01933, EC 1.2.1.-). Catalysed by dihydrolipoyl dehydrogenase: lpdA.
* Pyruvate => Acetyl-CoA. Pyruvate + CoA + NAD+ <=> Acetyl-CoA + CO2 + NADH + H+ (R00209, EC 1.2.1.104). Catalysed by dihydrolipoyl dehydrogenase: lpdA.
* 3-Methyl-2-oxobutanoic acid => 2-Methylpropanoyl-CoA. 3-Methyl-2-oxobutanoic acid + CoA + NAD+ <=> 2-Methylpropanoyl-CoA + CO2 + NADH + H+ (R01210, EC 1.2.1.25). Catalysed by dihydrolipoyl dehydrogenase: lpdA.
* (S)-3-Methyl-2-oxopentanoic acid => (S)-2-Methylbutanoyl-CoA. (S)-3-Methyl-2-oxopentanoic acid + CoA + NAD+ <=> (S)-2-Methylbutanoyl-CoA + CO2 + NADH + H+ (R03171, EC 1.2.1.25). Catalysed by dihydrolipoyl dehydrogenase: lpdA.
* 4-Methyl-2-oxopentanoate => 3-Methylbutanoyl-CoA. 4-Methyl-2-oxopentanoate + CoA + NAD+ <=> 3-Methylbutanoyl-CoA + CO2 + NADH + H+ (R01651, EC 1.2.1.25). Catalysed by dihydrolipoyl dehydrogenase: lpdA.
